Metabolic pathways - Pseudomonas taetrolens (part 6 of 10)
KEGG pathway ptae01100
Organism: Pseudomonas taetrolens (Prokaryotes > Bacteria > other Gammaproteobacteria > Pseudomonas)
Genes are placed on KEGG's reference pathway by orthology. The organism may not use every step.

Glyoxylate cycle (module M00012, partly present):
(5) Acetyl-CoA + Glyoxylate <=> (S)-Malate. (S)-Malate + CoA <=> Acetyl-CoA + H2O + Glyoxylate (R00472, EC 2.3.3.9). Catalysed by malate synthase: glcB (NCTC10697_00415), glcB-2 (NCTC10697_01919).
(6) (S)-Malate <=> Oxaloacetate. Reaction R00342. No gene is listed for this step.

Pantothenate biosynthesis, valine/L-aspartate => pantothenate (module M00119, partly present):
(1) L-Valine <=> 3-Methyl-2-oxobutanoic acid. Reaction R01214 (ilvE), as in step 5 of module M00019.
(2) 3-Methyl-2-oxobutanoic acid <=> 2-Dehydropantoate. 5,10-Methylenetetrahydrofolate + 3-Methyl-2-oxobutanoic acid + H2O <=> Tetrahydrofolate + 2-Dehydropantoate (R01226, EC 2.1.2.11). Catalysed by 3-methyl-2-oxobutanoate hydroxymethyltransferase: panB (NCTC10697_03785).
(3) 2-Dehydropantoate <=> (R)-Pantoate. (R)-Pantoate + NADP+ <=> 2-Dehydropantoate + NADPH + H+ (R02472, EC 1.1.1.169). Catalysed by 2-dehydropantoate 2-reductase: panE_1 (NCTC10697_03220).
(4) New starting compound: L-Aspartate <=> beta-Alanine. L-Aspartate <=> beta-Alanine + CO2 (R00489, EC 4.1.1.15). Catalysed by glutamate decarboxylase: gadB (NCTC10697_02435).
(5) (R)-Pantoate + beta-Alanine <=> Pantothenate. ATP + (R)-Pantoate + beta-Alanine <=> AMP + Diphosphate + Pantothenate (R02473, EC 6.3.2.1). Catalysed by pantoate--beta-alanine ligase: panC (NCTC10697_03786).

Trans-cinnamate degradation, trans-cinnamate => acetyl-CoA (module M00545, partly present):
(1) trans-Cinnamate <=> cis-3-(3-Carboxyethenyl)-3,5-cyclohexadiene-1,2-diol. trans-Cinnamate + Oxygen + NADH + H+ <=> cis-3-(3-Carboxyethenyl)-3,5-cyclohexadiene-1,2-diol + NAD+ (R06783, EC 1.14.12.19). Catalysed by 3-phenylpropionate/trans-cinnamate dioxygenase ferredoxin reductase component: tobA (NCTC10697_01909), andAa (NCTC10697_01972); 3-phenylpropionate/trans-cinnamate dioxygenase ferredoxin component: ndoA (NCTC10697_01971).
(2) cis-3-(3-Carboxyethenyl)-3,5-cyclohexadiene-1,2-diol <=> trans-2,3-Dihydroxycinnamate. Reaction R06785. No gene is listed for this step.
(3) From the substrate of step 1: trans-Cinnamate <=> trans-3-Hydroxycinnamate. Reaction R06781. No gene is listed for this step.
(4) trans-3-Hydroxycinnamate <=> trans-2,3-Dihydroxycinnamate. trans-3-Hydroxycinnamate + Oxygen + NADH + H+ <=> trans-2,3-Dihydroxycinnamate + H2O + NAD+ (R06787, EC 1.14.13.127). Catalysed by 3-(3-hydroxy-phenyl)propionate hydroxylase: mhpA (NCTC10697_02143).
(5) trans-2,3-Dihydroxycinnamate <=> 2-Hydroxy-6-ketononatrienedioate. Reaction R06788. No gene is listed for this step.
(6) 2-Hydroxy-6-ketononatrienedioate <=> 2-Hydroxy-2,4-pentadienoate. Reaction R06789. No gene is listed for this step.
(7) 2-Hydroxy-2,4-pentadienoate <=> 4-Hydroxy-2-oxopentanoate. Reaction R02601 (amnF, xylJ), as in step 5 of module M00569.
(8) 4-Hydroxy-2-oxopentanoate <=> Acetaldehyde. Reaction R00750 (dmpG, bphI), as in step 6 of module M00569.
(9) Acetaldehyde <=> Acetyl-CoA. Reaction R00228 (dmpF, bphJ), as in step 7 of module M00569.

Purine degradation, xanthine => urea (module M00546, partly present):
(1) Xanthine <=> Urate. Reaction R02103 (hcrC_2, hcrA), as in step 7 of module M00958.
(2) Urate <=> 5-Hydroxyisourate. Reaction R02106 or R09514. No gene is listed for this step.
(3) 5-Hydroxyisourate <=> 5-Hydroxy-2-oxo-4-ureido-2,5-dihydro-1H-imidazole-5-carboxylate. 5-Hydroxyisourate + H2O <=> 5-Hydroxy-2-oxo-4-ureido-2,5-dihydro-1H-imidazole-5-carboxylate (R06601, EC 3.5.2.17). Catalysed by 5-hydroxyisourate hydrolase: pucM (NCTC10697_02908), hiuH (NCTC10697_04296).
(4) 5-Hydroxy-2-oxo-4-ureido-2,5-dihydro-1H-imidazole-5-carboxylate <=> (S)-Allantoin. 5-Hydroxy-2-oxo-4-ureido-2,5-dihydro-1H-imidazole-5-carboxylate <=> (S)-Allantoin + CO2 (R06604, EC 4.1.1.97). Catalysed by 2-oxo-4-hydroxy-4-carboxy-5-ureidoimidazoline decarboxylase: uraD (NCTC10697_02910).
(5) (S)-Allantoin <=> Allantoate. (S)-Allantoin + H2O <=> Allantoate (R02425, EC 3.5.2.5). Catalysed by allantoinase: NCTC10697_02909.
(6) Allantoate <=> Urea. Allantoate + H2O <=> (S)-Ureidoglycolate + Urea (R02422, EC 3.5.3.4). Catalysed by allantoicase: NCTC10697_02911.

Und-P-alpha-L-Ara4N biosynthesis, UDP-Glc => UDP-L-Ara4FN => Und-P-alpha-L-Ara4N (module M00761, partly present):
(1) UDP-glucose <=> UDP-glucuronate. UDP-glucose + H2O + 2 NAD+ <=> UDP-glucuronate + 2 NADH + 2 H+ (R00286, EC 1.1.1.22). Catalysed by UDPglucose 6-dehydrogenase: ywqF (NCTC10697_02211).
(2) UDP-glucuronate <=> UDP-L-Ara4O. UDP-glucuronate + NAD+ <=> UDP-L-Ara4O + CO2 + NADH + H+ (R07658, EC 1.1.1.305). Catalysed by UDP-4-amino-4-deoxy-L-arabinose formyltransferase / UDP-glucuronic acid dehydrogenase (UDP-4-keto-hexauronic acid decarboxylating): arnA (NCTC10697_02216).
(3) UDP-L-Ara4O <=> UDP-L-Ara4N. Reaction R07659. No gene is listed for this step.
(4) UDP-L-Ara4N <=> UDP-L-Ara4FN. 10-Formyltetrahydrofolate + UDP-L-Ara4N <=> Tetrahydrofolate + UDP-L-Ara4FN (R07660, EC 2.1.2.13). Catalysed by UDP-4-amino-4-deoxy-L-arabinose formyltransferase / UDP-glucuronic acid dehydrogenase (UDP-4-keto-hexauronic acid decarboxylating): arnA.
(5) UDP-L-Ara4FN <=> Undecaprenyl phosphate alpha-L-Ara4FN. UDP-L-Ara4FN + di-trans,poly-cis-Undecaprenyl phosphate <=> Undecaprenyl phosphate alpha-L-Ara4FN + UDP (R07661, EC 2.4.2.53). Catalysed by undecaprenyl-phosphate 4-deoxy-4-formamido-L-arabinose transferase: arnC (NCTC10697_02217).
(6) Undecaprenyl phosphate alpha-L-Ara4FN <=> Undecaprenyl phosphate alpha-L-Ara4N. Undecaprenyl phosphate alpha-L-Ara4FN + H2O <=> Undecaprenyl phosphate alpha-L-Ara4N + Formate (R07662, EC 3.5.1.-). Catalysed by undecaprenyl phosphate-alpha-L-ara4FN deformylase: arnD (NCTC10697_02215).

Trehalose biosynthesis, D-glucose-1P => trehalose (module M00565, partly present):
(1) D-Glucose 1-phosphate <=> ADP-glucose. Reaction R00948. No gene is listed for this step.
(2) ADP-glucose <=> Amylose. ADP-glucose + Amylose <=> ADP + Amylose (R02421, EC 2.4.1.21). Catalysed by starch synthase: glgA (NCTC10697_01783).
(3) Amylose <=> Starch (R02110, EC 2.4.1.18). Catalysed by 1,4-alpha-glucan branching enzyme: glgB (NCTC10697_01776).
(4) Starch <=> Maltodextrin. Starch + n H2O <=> (n+1) Maltodextrin (R11261, EC 3.2.1.68). Catalysed by isoamylase: glgX (NCTC10697_01778).
(5) Maltodextrin <=> 1-alpha-D-[(1->4)-alpha-D-Glucosyl](n-1)-alpha-D-glucopyranoside (R01824, EC 5.4.99.15). Catalysed by (1->4)-alpha-D-glucan 1-alpha-D-glucosylmutase: treY (NCTC10697_01780).
(6) 1-alpha-D-[(1->4)-alpha-D-Glucosyl](n-1)-alpha-D-glucopyranoside <=> alpha,alpha-Trehalose. 1-alpha-D-[(1->4)-alpha-D-Glucosyl](n-1)-alpha-D-glucopyranoside + H2O <=> alpha,alpha-Trehalose + Maltodextrin (R11256, EC 3.2.1.141). Catalysed by maltooligosyltrehalose trehalohydrolase: treZ (NCTC10697_01782).

NAD biosynthesis, tryptophan => quinolinate => NAD (module M00912, partly present):
(1) L-Tryptophan <=> L-Formylkynurenine. Reaction R00678. No gene is listed for this step.
(2) L-Formylkynurenine <=> L-Kynurenine. Reaction R01959. No gene is listed for this step.
(3) L-Kynurenine <=> 3-Hydroxy-L-kynurenine. Reaction R01960. No gene is listed for this step.
(4) 3-Hydroxy-L-kynurenine <=> 3-Hydroxyanthranilate. 3-Hydroxy-L-kynurenine + H2O <=> 3-Hydroxyanthranilate + L-Alanine (R02668, EC 3.7.1.3). Catalysed by kynureninase: kynU (NCTC10697_02300).
(5) 3-Hydroxyanthranilate <=> 2-Amino-3-carboxymuconate semialdehyde. 3-Hydroxyanthranilate + Oxygen <=> 2-Amino-3-carboxymuconate semialdehyde (R02665, EC 1.13.11.6). Catalysed by 3-hydroxyanthranilate 3,4-dioxygenase: NCTC10697_02306.
(6) 2-Amino-3-carboxymuconate semialdehyde <=> Quinolinate. Quinolinate + H2O <=> 2-Amino-3-carboxymuconate semialdehyde (R04293). Non-enzymatic.
(7) Quinolinate <=> Nicotinate D-ribonucleotide. Reaction R03348 (nadC), as in step 3 of module M00115.
(8) Nicotinate D-ribonucleotide <=> Deamino-NAD+. Reaction R03005 (nadD), as in step 4 of module M00115.
(9) Deamino-NAD+ <=> NAD+. Reaction R00189 (nadE), as in step 5 of module M00115.

GABA (gamma-Aminobutyrate) shunt (module M00027, partly present):
(1) L-Glutamate <=> 4-Aminobutanoate. L-Glutamate <=> 4-Aminobutanoate + CO2 (R00261, EC 4.1.1.15). Catalysed by glutamate decarboxylase: gadB.
(2) 4-Aminobutanoate <=> Succinate semialdehyde. 4-Aminobutanoate + 2-Oxoglutarate <=> Succinate semialdehyde + L-Glutamate (R01648, EC 2.6.1.19). Catalysed by 5-aminovalerate/4-aminobutyrate aminotransferase: gabT.
(3) Succinate semialdehyde <=> Succinate. Succinate semialdehyde + NAD+ + H2O <=> Succinate + NADH + H+ (R00713, EC 1.2.1.16). Catalysed by succinate-semialdehyde dehydrogenase / glutarate-semialdehyde dehydrogenase: gabD2_1, gabD1. Alternatively: Succinate semialdehyde + NADP+ + H2O <=> Succinate + NADPH + H+ (R00714, EC 1.2.1.16, 1.2.1.79). Catalysed by succinate-semialdehyde dehydrogenase / glutarate-semialdehyde dehydrogenase: gabD2_1, gabD1.

ADP-LDmanHep biosynthesis, sedoheptulose-7P => ADP-LDmanHep (module M00064, partly present):
(1) Sedoheptulose 7-phosphate <=> D-glycero-beta-D-manno-Heptose 7-phosphate (R05645, EC 5.3.1.28). Catalysed by D-sedoheptulose 7-phosphate isomerase: gmhA (NCTC10697_00845).
(2) D-glycero-beta-D-manno-Heptose 7-phosphate <=> D-glycero-beta-D-manno-Heptose 1,7-bisphosphate. ATP + D-glycero-beta-D-manno-Heptose 7-phosphate <=> ADP + D-glycero-beta-D-manno-Heptose 1,7-bisphosphate (R05646, EC 2.7.1.167). Catalysed by D-beta-D-heptose 7-phosphate kinase / D-beta-D-heptose 1-phosphate adenosyltransferase: hldE (NCTC10697_04108).
(3) D-glycero-beta-D-manno-Heptose 1,7-bisphosphate <=> D-glycero-beta-D-manno-Heptose 1-phosphate. D-glycero-beta-D-manno-Heptose 1,7-bisphosphate + H2O <=> D-glycero-beta-D-manno-Heptose 1-phosphate + Orthophosphate (R05647, EC 3.1.3.82). Catalysed by D-glycero-D-manno-heptose 1,7-bisphosphate phosphatase: gmhB (NCTC10697_00009).
(4) D-glycero-beta-D-manno-Heptose 1-phosphate <=> ADP-D-glycero-beta-D-manno-heptose. ATP + D-glycero-beta-D-manno-Heptose 1-phosphate <=> Diphosphate + ADP-D-glycero-beta-D-manno-heptose (R05644, EC 2.7.7.70). Catalysed by D-beta-D-heptose 7-phosphate kinase / D-beta-D-heptose 1-phosphate adenosyltransferase: hldE.
(5) ADP-D-glycero-beta-D-manno-heptose <=> ADP-L-glycero-beta-D-manno-heptose. Reaction R05176. No gene is listed for this step.

Tryptophan metabolism, tryptophan => kynurenine => 2-aminomuconate (module M00038, partly present):
(1) L-Tryptophan <=> L-Formylkynurenine. Reaction R00678. No gene is listed for this step.
(2) L-Formylkynurenine <=> L-Kynurenine. Reaction R01959. No gene is listed for this step.
(3) L-Kynurenine <=> 3-Hydroxy-L-kynurenine. Reaction R01960. No gene is listed for this step.
(4) 3-Hydroxy-L-kynurenine <=> 3-Hydroxyanthranilate. Reaction R02668 (kynU), as in step 4 of module M00912.
(5) 3-Hydroxyanthranilate <=> 2-Amino-3-carboxymuconate semialdehyde. Reaction R02665 (NCTC10697_02306), as in step 5 of module M00912.
(6) 2-Amino-3-carboxymuconate semialdehyde <=> 2-Aminomuconate semialdehyde. 2-Amino-3-carboxymuconate semialdehyde <=> 2-Aminomuconate semialdehyde + CO2 (R04323, EC 4.1.1.45). Catalysed by aminocarboxymuconate-semialdehyde decarboxylase: ditL2 (NCTC10697_02305).
(7) 2-Aminomuconate semialdehyde <=> 2-Aminomuconate. 2-Aminomuconate semialdehyde + NAD+ + H2O <=> 2-Aminomuconate + H+ + NADH (R03889, EC 1.2.1.32). Catalysed by aminomuconate-semialdehyde/2-hydroxymuconate-6-semialdehyde dehydrogenase: amnC.

C10-C20 isoprenoid biosynthesis, bacteria (module M00364, partly present):
(1) Dimethylallyl diphosphate + Isopentenyl diphosphate <=> Geranyl diphosphate. Dimethylallyl diphosphate + Isopentenyl diphosphate <=> Diphosphate + Geranyl diphosphate (R01658, EC 2.5.1.1). Catalysed by geranylgeranyl diphosphate synthase, type II: ispA (NCTC10697_00578).
(2) Geranyl diphosphate + Isopentenyl diphosphate <=> trans,trans-Farnesyl diphosphate. Geranyl diphosphate + Isopentenyl diphosphate <=> Diphosphate + trans,trans-Farnesyl diphosphate (R02003, EC 2.5.1.10). Catalysed by geranylgeranyl diphosphate synthase, type II: ispA.
(3) trans,trans-Farnesyl diphosphate + Isopentenyl diphosphate <=> Geranylgeranyl diphosphate. trans,trans-Farnesyl diphosphate + Isopentenyl diphosphate <=> Diphosphate + Geranylgeranyl diphosphate (R02061, EC 2.5.1.29). Catalysed by geranylgeranyl diphosphate synthase, type II: ispA.

GABA biosynthesis, prokaryotes, putrescine => GABA (module M00136, partly present):
(1) Putrescine <=> gamma-L-Glutamylputrescine. Reaction R07414. No gene is listed for this step.
(2) gamma-L-Glutamylputrescine <=> gamma-Glutamyl-gamma-aminobutyraldehyde. gamma-L-Glutamylputrescine + H2O + Oxygen <=> gamma-Glutamyl-gamma-aminobutyraldehyde + Ammonia + Hydrogen peroxide (R07415, EC 1.4.3.-). Catalysed by gamma-glutamylputrescine oxidase: puuB_1 (NCTC10697_00083), puuB_2 (NCTC10697_01698).
(3) gamma-Glutamyl-gamma-aminobutyraldehyde <=> 4-(L-gamma-Glutamylamino)butanoate. gamma-Glutamyl-gamma-aminobutyraldehyde + NAD+ + H2O <=> 4-(L-gamma-Glutamylamino)butanoate + NADH + H+ (R07417, EC 1.2.1.99). Catalysed by 4-(gamma-glutamylamino)butanal dehydrogenase: puuC_2 (NCTC10697_03730). Alternatively: gamma-Glutamyl-gamma-aminobutyraldehyde + NADP+ + H2O <=> 4-(L-gamma-Glutamylamino)butanoate + NADPH + H+ (R07418, EC 1.2.1.99). Catalysed by 4-(gamma-glutamylamino)butanal dehydrogenase: puuC_2.
(4) 4-(L-gamma-Glutamylamino)butanoate <=> 4-Aminobutanoate. Reaction R07419. No gene is listed for this step.

C1-unit interconversion, prokaryotes (module M00140, partly present):
(1) Tetrahydrofolate <=> 5,10-Methylenetetrahydrofolate. Reaction R00945 (glyA2, glyA), as in step 4 of module M00975.
(2) 5,10-Methylenetetrahydrofolate <=> 5,10-Methenyltetrahydrofolate. 5,10-Methylenetetrahydrofolate + NADP+ <=> 5,10-Methenyltetrahydrofolate + NADPH (R01220, EC 1.5.1.5). Catalysed by methylenetetrahydrofolate dehydrogenase (NADP+) / methenyltetrahydrofolate cyclohydrolase: folD (NCTC10697_03179).
(3) 5,10-Methenyltetrahydrofolate <=> 10-Formyltetrahydrofolate. 5,10-Methenyltetrahydrofolate + H2O <=> 10-Formyltetrahydrofolate + H+ (R01655, EC 3.5.4.9). Catalysed by methylenetetrahydrofolate dehydrogenase (NADP+) / methenyltetrahydrofolate cyclohydrolase: folD.
(4) 10-Formyltetrahydrofolate <=> Tetrahydrofolate. Reaction R00943. No gene is listed for this step.

Isoleucine biosynthesis, pyruvate => 2-oxobutanoate (module M00535, partly present):
(1) Pyruvate <=> (R)-2-Methylmalate. Reaction R07399. No gene is listed for this step.
(2) (R)-2-Methylmalate <=> 2-Methylmaleate. (R)-2-Methylmalate <=> 2-Methylmaleate + H2O (R03896, EC 4.2.1.35). Catalysed by 3-isopropylmalate/(R)-2-methylmalate dehydratase large subunit: leuC_1, leuC_2; 3-isopropylmalate/(R)-2-methylmalate dehydratase small subunit: leuD1_1, leuD1_2.
(3) 2-Methylmaleate <=> D-erythro-3-Methylmalate. 2-Methylmaleate + H2O <=> D-erythro-3-Methylmalate (R03898, EC 4.2.1.35). Catalysed by 3-isopropylmalate/(R)-2-methylmalate dehydratase large subunit: leuC_1, leuC_2; 3-isopropylmalate/(R)-2-methylmalate dehydratase small subunit: leuD1_1, leuD1_2.
(4) D-erythro-3-Methylmalate <=> 2-Oxobutanoate. 2-Oxobutanoate + CO2 + NADH + H+ <=> D-erythro-3-Methylmalate + NAD+ (R00994, EC 1.1.1.85). Catalysed by 3-isopropylmalate dehydrogenase: leuB.

Thiamine salvage pathway, HMP/HET => TMP (module M00899, partly present):
(1) 5-(2-Hydroxyethyl)-4-methylthiazole <=> 4-Methyl-5-(2-phosphooxyethyl)thiazole. Reaction R04448. No gene is listed for this step.
(2) New starting compound: 4-Amino-5-hydroxymethyl-2-methylpyrimidine <=> 4-Amino-2-methyl-5-(phosphooxymethyl)pyrimidine. ATP + 4-Amino-5-hydroxymethyl-2-methylpyrimidine <=> ADP + 4-Amino-2-methyl-5-(phosphooxymethyl)pyrimidine (R03471, EC 2.7.1.49). Catalysed by hydroxymethylpyrimidine/phosphomethylpyrimidine kinase: thiD.
(3) 4-Amino-2-methyl-5-(phosphooxymethyl)pyrimidine <=> 4-Amino-5-hydroxymethyl-2-methylpyrimidine diphosphate. Reaction R04509 (thiD), as in step 7 of module M00895.
(4) 4-Amino-5-hydroxymethyl-2-methylpyrimidine diphosphate + 4-Methyl-5-(2-phosphooxyethyl)thiazole <=> Thiamin monophosphate. 4-Amino-5-hydroxymethyl-2-methylpyrimidine diphosphate + 4-Methyl-5-(2-phosphooxyethyl)thiazole <=> Diphosphate + Thiamin monophosphate (R03223, EC 2.5.1.3). Catalysed by thiamine-phosphate pyrophosphorylase: thiE.

Methionine degradation (module M00035, partly present):
(1) L-Methionine <=> S-Adenosyl-L-methionine. Orthophosphate + Diphosphate + S-Adenosyl-L-methionine <=> ATP + L-Methionine + H2O (R00177, EC 2.5.1.6). Catalysed by S-adenosylmethionine synthetase: metK (NCTC10697_00343).
(2) S-Adenosyl-L-methionine <=> S-Adenosyl-L-homocysteine. Reaction R04858. No gene is listed for this step.
(3) S-Adenosyl-L-homocysteine <=> L-Homocysteine. S-Adenosyl-L-homocysteine + H2O <=> Adenosine + L-Homocysteine (R00192, EC 3.13.2.1). Catalysed by adenosylhomocysteinase: ahcY (NCTC10697_00323).
(4) L-Serine + L-Homocysteine <=> L-Cystathionine. Reaction R01290. No gene is listed for this step.

Galactose degradation, Leloir pathway, galactose => alpha-D-glucose-1P (module M00632, partly present):
(1) D-Galactose <=> alpha-D-Galactose (R10619, EC 5.1.3.3). Catalysed by aldose 1-epimerase: NCTC10697_01487, NCTC10697_02163.
(2) alpha-D-Galactose <=> alpha-D-Galactose 1-phosphate. Reaction R01092. No gene is listed for this step.
(3) alpha-D-Galactose 1-phosphate + UDP-glucose <=> UDP-alpha-D-galactose + D-Glucose 1-phosphate. Reaction R00955. No gene is listed for this step.
(4) UDP-alpha-D-galactose <=> UDP-glucose. UDP-glucose <=> UDP-alpha-D-galactose (R00291, EC 5.1.3.2). Catalysed by UDP-glucose 4-epimerase: galE (NCTC10697_00556).

Assimilatory nitrate reduction, nitrate => ammonia (module M00531, partly present):
(1) Nitrate <=> Nitrite. Nitrite + Acceptor + H2O <=> Nitrate + Reduced acceptor (R00798, EC 1.7.99.-). Catalysed by assimilatory nitrate reductase catalytic subunit: narB (NCTC10697_03874).
(2) Nitrite <=> Ammonia. Ammonia + 3 NAD+ + 2 H2O <=> Nitrite + 3 NADH + 3 H+ (R00787, EC 1.7.1.15). Catalysed by nitrite reductase (NADH) large subunit: rubB (NCTC10697_01916); nitrite reductase (NADH) small subunit: nirD (NCTC10697_01917).

Glycogen degradation, glycogen => glucose-6P (module M00855, partly present):
(1) Starch <=> D-Glucose 1-phosphate. Starch + Orthophosphate <=> Amylose + D-Glucose 1-phosphate (R02111, EC 2.4.1.1). Catalysed by glycogen phosphorylase: malP (NCTC10697_04253); 4-alpha-glucanotransferase: malQ (NCTC10697_01781).
(2) D-Glucose 1-phosphate <=> D-Glucose 6-phosphate (R08639, EC 5.4.2.2). Catalysed by phosphoglucomutase: pgm; phosphomannomutase / phosphoglucomutase: algC.

GDP-DDmanHep biosynthesis, sedoheptulose-7P => GDP-DDmanHep (module M01028, partly present):
(1) Sedoheptulose 7-phosphate <=> D-glycero-alpha-D-manno-Heptose 7-phosphate (R09769, EC 5.3.1.28). Catalysed by D-sedoheptulose 7-phosphate isomerase: gmhA.
(2) D-glycero-alpha-D-manno-Heptose 7-phosphate <=> D-glycero-alpha-D-manno-Heptose 1,7-bisphosphate. Reaction R09770. No gene is listed for this step.
(3) D-glycero-alpha-D-manno-Heptose 1,7-bisphosphate <=> D-glycero-alpha-D-manno-Heptose 1-phosphate. D-glycero-alpha-D-manno-Heptose 1,7-bisphosphate + H2O <=> D-glycero-alpha-D-manno-Heptose 1-phosphate + Orthophosphate (R09771, EC 3.1.3.83). Catalysed by D-glycero-D-manno-heptose 1,7-bisphosphate phosphatase: gmhB.
(4) D-glycero-alpha-D-manno-Heptose 1-phosphate <=> GDP-D-glycero-alpha-D-manno-heptose. Reaction R09772. No gene is listed for this step.

Dimethylsulfoniopropionate (DMSP) degradation, demethylation pathway, DMSP => methanethiol (module M00990, partly present):
(1) S,S-Dimethyl-beta-propiothetin <=> 3-(Methylthio)propanoate. Reaction R10333. No gene is listed for this step.
(2) 3-(Methylthio)propanoate <=> 3-(Methylthio)propanoyl-CoA. ATP + 3-(Methylthio)propanoate + CoA <=> AMP + Diphosphate + 3-(Methylthio)propanoyl-CoA (R10820, EC 6.2.1.44). Catalysed by 3-(methylthio)propionyl---CoA ligase: fadK (NCTC10697_02349).
(3) 3-(Methylthio)propanoyl-CoA <=> 3-(Methylthio)acryloyl-CoA. 3-(Methylthio)propanoyl-CoA + Acceptor <=> 3-(Methylthio)acryloyl-CoA + Reduced acceptor (R11130, EC 1.3.99.41). Catalysed by 3-(methylsulfanyl)propanoyl-CoA dehydrogenase: NCTC10697_00427, NCTC10697_00428, bcd1 (NCTC10697_02350).
(4) 3-(Methylthio)acryloyl-CoA <=> Methanethiol + Acetaldehyde. Reaction R10936. No gene is listed for this step.

Further reactions:
* 3-Oxopropanoate <=> 3-Hydroxypropanoate. 3-Hydroxypropanoate + NADP+ <=> 3-Oxopropanoate + NADPH + H+ (R09289, EC 1.1.1.-). Catalysed by 3-hydroxy acid dehydrogenase / malonic semialdehyde reductase: sdh (NCTC10697_04037).
* 3-Hydroxypropionyl-CoA <=> Propenoyl-CoA. 3-Hydroxypropionyl-CoA <=> Propenoyl-CoA + H2O (R03045, EC 4.2.1.17). Catalysed by enoyl-CoA hydratase: echA8_1, echA8_3; 3-hydroxyacyl-CoA dehydrogenase / enoyl-CoA hydratase / 3-hydroxybutyryl-CoA epimerase / enoyl-CoA isomerase: fadB.
* (3S)-Citramalyl-CoA <=> Acetyl-CoA + Pyruvate (R00237, EC 4.1.3.25). Catalysed by (S)-citramalyl-CoA lyase: citE (NCTC10697_01930).
* 3-Oxo-OPC8-CoA <=> OPC6-CoA. OPC6-CoA + Acetyl-CoA <=> CoA + 3-Oxo-OPC8-CoA (R07891, EC 2.3.1.16). Catalysed by acetyl-CoA acyltransferase: pcaF_2, fadA_2, fadA_1.
* 3-Oxo-OPC6-CoA <=> OPC4-CoA. OPC4-CoA + Acetyl-CoA <=> CoA + 3-Oxo-OPC6-CoA (R07895, EC 2.3.1.16). Catalysed by acetyl-CoA acyltransferase: pcaF_2, fadA_2, fadA_1.
* 3-Oxo-OPC4-CoA <=> (+)-7-Isojasmonic acid CoA. (+)-7-Isojasmonic acid CoA + Acetyl-CoA <=> CoA + 3-Oxo-OPC4-CoA (R07899, EC 2.3.1.16). Catalysed by acetyl-CoA acyltransferase: pcaF_2, fadA_2, fadA_1.
* (R)-3-Hydroxybutanoyl-CoA <=> Crotonoyl-CoA. (R)-3-Hydroxybutanoyl-CoA <=> Crotonoyl-CoA + H2O (R03027, EC 4.2.1.55). Catalysed by 3-hydroxybutyryl-CoA dehydratase: phaJ (NCTC10697_03354).
* 2-Oxoglutarate <=> L-Glutamate. L-Glutamate + NADP+ + H2O <=> 2-Oxoglutarate + Ammonia + NADPH + H+ (R00248, EC 1.4.1.13, 1.4.1.4). Catalysed by glutamate dehydrogenase (NADP+): gdhA2 (NCTC10697_00731); glutamate synthase (NADPH) large chain: gltB_2 (NCTC10697_04183); glutamate synthase (NADPH) small chain: gltD_2 (NCTC10697_04182).
* D-Erythrose 4-phosphate + Glycerone phosphate <=> Sedoheptulose 1,7-bisphosphate. Sedoheptulose 1,7-bisphosphate <=> Glycerone phosphate + D-Erythrose 4-phosphate (R01829, EC 4.1.2.13). Catalysed by fructose-bisphosphate aldolase, class II: fda.
* 5'-Methylthioadenosine <=> S-Methyl-5-thio-D-ribose 1-phosphate. 5'-Methylthioadenosine + Orthophosphate <=> Adenine + S-Methyl-5-thio-D-ribose 1-phosphate (R01402, EC 2.4.2.28). Catalysed by purine-nucleoside/S-methyl-5'-thioadenosine phosphorylase / adenosine deaminase: yfiH.
* S-Methyl-5-thio-D-ribose 1-phosphate <=> S-Methyl-5-thio-D-ribulose 1-phosphate (R04420, EC 5.3.1.23). Catalysed by methylthioribose-1-phosphate isomerase: mtnA (NCTC10697_01559).
* 1,2-Dihydroxy-5-(methylthio)pent-1-en-3-one <=> 4-Methylthio-2-oxobutanoic acid. 1,2-Dihydroxy-5-(methylthio)pent-1-en-3-one + Oxygen <=> 4-Methylthio-2-oxobutanoic acid + Formate (R07364, EC 1.13.11.54). Catalysed by 1,2-dihydroxy-3-keto-5-methylthiopentene dioxygenase: mtnD (NCTC10697_02893).
* 4-Methylthio-2-oxobutanoic acid <=> L-Methionine. 4-Methylthio-2-oxobutanoic acid + L-Glutamate <=> L-Methionine + 2-Oxoglutarate (R07396, EC 2.6.1.57). Catalysed by aromatic-amino-acid transaminase: tyrB.
* trans-Anhydromevalonate 5-phosphate <=> Isopentenyl phosphate. trans-Anhydromevalonate 5-phosphate <=> Isopentenyl phosphate + CO2 (R12895, EC 4.1.1.126). Catalysed by flavin prenyltransferase: NCTC10697_00606.
* Phosphoenolpyruvate <=> Pyruvate. ATP + Pyruvate <=> ADP + Phosphoenolpyruvate (R00200, EC 2.7.1.40). Catalysed by pyruvate kinase: pykA (NCTC10697_03238).
* 1,4-Dihydroxy-2-naphthoyl-CoA <=> 1,4-Dihydroxy-2-naphthoate. 1,4-Dihydroxy-2-naphthoyl-CoA + H2O <=> 1,4-Dihydroxy-2-naphthoate + CoA (R07262, EC 3.1.2.28). Catalysed by 1,4-dihydroxy-2-naphthoyl-CoA hydrolase: NCTC10697_03071.
* Hydroxypyruvate <=> D-Glycerate. D-Glycerate + NAD+ <=> Hydroxypyruvate + NADH + H+ (R01388, EC 1.1.1.29, 1.1.1.81). Catalysed by glycerate dehydrogenase: hprA (NCTC10697_00826); glyoxylate/hydroxypyruvate/2-ketogluconate reductase: tkrA_2 (NCTC10697_03584).
* D-Glycerate <=> 2-Phospho-D-glycerate. D-Glycerate + ATP <=> 2-Phospho-D-glycerate + ADP (R08572, EC 2.7.1.165). Catalysed by glycerate 2-kinase: glxK (NCTC10697_02236).
* 2-Phosphoglycolate <=> Glycolate. 2-Phosphoglycolate + H2O <=> Glycolate + Orthophosphate (R01334, EC 3.1.3.18). Catalysed by phosphoglycolate phosphatase: NCTC10697_00035, gph_1 (NCTC10697_00474), ppaX_2 (NCTC10697_01232).
* Glycolate + Oxygen <=> Glyoxylate + Hydrogen peroxide (R00475, EC 1.1.3.15). Catalysed by glycolate dehydrogenase FAD-linked subunit: NCTC10697_01923; glycolate dehydrogenase FAD-binding subunit: glcE (NCTC10697_01922); glycolate dehydrogenase iron-sulfur subunit: glcF (NCTC10697_01921).
* Glyoxylate + L-Glutamate <=> 2-Oxoglutarate + Glycine. Glycine + 2-Oxoglutarate <=> Glyoxylate + L-Glutamate (R00372, EC 2.6.1.-). Catalysed by 2-aminoadipate transaminase: lysN.
* Glyoxylate <=> Glycine. L-Alanine + Glyoxylate <=> Pyruvate + Glycine (R00369, EC 2.6.1.-). Catalysed by 2-aminoadipate transaminase: lysN.
* Hydroxypyruvate <=> D-Glycerate. D-Glycerate + NADP+ <=> Hydroxypyruvate + NADPH + H+ (R01392, EC 1.1.1.79, 1.1.1.81). Catalysed by glyoxylate/hydroxypyruvate/2-ketogluconate reductase: tkrA_2.
* Uridine <=> alpha-D-Ribose 1-phosphate. Uridine + Orthophosphate <=> Uracil + alpha-D-Ribose 1-phosphate (R01876, EC 2.4.2.2). Catalysed by purine/pyrimidine-nucleoside phosphorylase: NCTC10697_01630.
* Demethylmenaquinol <=> Menaquinol. Demethylmenaquinol + S-Adenosyl-L-methionine <=> Menaquinol + S-Adenosyl-L-homocysteine (R09736, EC 2.1.1.163). Catalysed by demethylmenaquinone methyltransferase / 2-methoxy-6-polyprenyl-1,4-benzoquinol methylase: ubiE_2.
* D-Xylulose <=> D-Xylulose 5-phosphate. ATP + D-Xylulose <=> ADP + D-Xylulose 5-phosphate (R01639, EC 2.7.1.17). Catalysed by xylulokinase: mtlY (NCTC10697_02192).
* 2-(1,2-Epoxy-1,2-dihydrophenyl)acetyl-CoA <=> 2-Oxepin-2(3H)-ylideneacetyl-CoA (R09837, EC 5.3.3.18). Catalysed by 2-(1,2-epoxy-1,2-dihydrophenyl)acetyl-CoA isomerase: fcbB2_2 (NCTC10697_02329).
* 3-Oxo-5,6-dehydrosuberyl-CoA <=> 5-Carboxy-2-pentenoyl-CoA. 3-Oxo-5,6-dehydrosuberyl-CoA + CoA <=> 5-Carboxy-2-pentenoyl-CoA + Acetyl-CoA (R09839, EC 2.3.1.223). Catalysed by 2-(1,2-epoxy-1,2-dihydrophenyl)acetyl-CoA isomerase: fcbB2_2.
* 5-Carboxy-2-pentenoyl-CoA <=> (3S)-3-Hydroxyadipyl-CoA. 5-Carboxy-2-pentenoyl-CoA + H2O <=> (3S)-3-Hydroxyadipyl-CoA (R06942, EC 4.2.1.17). Catalysed by enoyl-CoA hydratase: echA8_1, echA8_3; 3-hydroxyacyl-CoA dehydrogenase / enoyl-CoA hydratase / 3-hydroxybutyryl-CoA epimerase / enoyl-CoA isomerase: fadB.
* (3S)-3-Hydroxyadipyl-CoA <=> 3-Oxoadipyl-CoA. (3S)-3-Hydroxyadipyl-CoA + NAD+ <=> 3-Oxoadipyl-CoA + NADH + H+ (R06941, EC 1.1.1.35). Catalysed by 3-hydroxyacyl-CoA dehydrogenase / enoyl-CoA hydratase / 3-hydroxybutyryl-CoA epimerase / enoyl-CoA isomerase: fadB.
* 3-Oxoadipyl-CoA <=> Succinyl-CoA. Succinyl-CoA + Acetyl-CoA <=> CoA + 3-Oxoadipyl-CoA (R00829, EC 2.3.1.16). Catalysed by acetyl-CoA acyltransferase: pcaF_2, fadA_2, fadA_1.
* 3,4-Dihydroxy-L-phenylalanine <=> 4,5-seco-Dopa. 3,4-Dihydroxy-L-phenylalanine + Oxygen <=> 4,5-seco-Dopa (R08836, EC 1.13.11.-). Catalysed by 4,5-DOPA dioxygenase extradiol: ygiD (NCTC10697_01301).
* Coproporphyrin III <=> Fe-coproporphyrin III. Fe-coproporphyrin III + 2 H+ <=> Coproporphyrin III + Fe2+ (R11329, EC 4.99.1.9). Catalysed by protoporphyrin/coproporphyrin ferrochelatase: hemH.
* Oxaloacetate <=> L-Aspartate. L-Aspartate + 2-Oxoglutarate <=> Oxaloacetate + L-Glutamate (R00355, EC 2.6.1.1). Catalysed by aspartate aminotransferase: aspC_2.
* Pyruvate <=> L-Alanine. L-Alanine + 2-Oxoglutarate <=> Pyruvate + L-Glutamate (R00258, EC 2.6.1.2). Catalysed by alanine-synthesizing transaminase: NCTC10697_01304.
* N-Acetyl-L-citrulline <=> L-Citrulline. N-Acetyl-L-citrulline + H2O <=> Acetate + L-Citrulline (R09107, EC 3.5.1.16). Catalysed by acetylornithine deacetylase: argE, argE_2.
* Anthraniloyl-CoA <=> 2-Methylquinolin-4-ol. Anthraniloyl-CoA + 2 Malonyl-CoA <=> 2-Methylquinolin-4-ol + 3 CO2 + 3 CoA (R12049, EC 2.3.1.-). Catalysed by acyl carrier protein: acpP_1 (NCTC10697_01240), NCTC10697_04144, acpP_2 (NCTC10697_04145).
* Indoleglycerol phosphate <=> Indole. Indoleglycerol phosphate <=> Indole + D-Glyceraldehyde 3-phosphate (R02340, EC 4.2.1.20). Catalysed by tryptophan synthase alpha chain: trpA; tryptophan synthase beta chain: trpB.
* Acetyl phosphate <=> Acetyl-CoA. Acetyl-CoA + Orthophosphate <=> CoA + Acetyl phosphate (R00230, EC 2.3.1.8). Catalysed by phosphate acetyltransferase: pta (NCTC10697_03616).
* Acetate <=> Acetyl-CoA. ATP + Acetate + CoA <=> AMP + Diphosphate + Acetyl-CoA (R00235, EC 6.2.1.1). Catalysed by acetyl-CoA synthetase: acs (NCTC10697_01867), acsA_1 (NCTC10697_03329).
* L-Gulonate <=> L-Gulono-1,4-lactone. L-Gulono-1,4-lactone + H2O <=> L-Gulonate (R02933, EC 3.1.1.17). Catalysed by gluconolactonase: gnl_2 (NCTC10697_01983).
* 5,10-Methylenetetrahydrofolate <=> 5-Methyltetrahydrofolate. 5-Methyltetrahydrofolate + NAD+ <=> 5,10-Methylenetetrahydrofolate + NADH + H+ (R07168, EC 1.5.1.54). Catalysed by methylenetetrahydrofolate reductase (NADH): metF (NCTC10697_00324).
